One subsystem of Path2Models BMID000000140742, a genome-scale metabolic model of Chlamydophila psittaci (strain ATCC VR-125 / 6BC): 5 reactions and 3 genes.
The model assigns no subsystems; reactions are grouped by the KEGG pathway of their KEGG reaction, so a group may be only a fragment of its pathway. Arrows are two-way because the pipeline did not curate directions.

reaction | equation | compartment | EC | gene rule | PMID
Hydrogen selenide:NADP+ oxidoreductase | 2 H(+) + 3 H2O + 3 NADP(+) + hydrogen selenide <=> 5 H(+) + selenous acid + 3 NADPH | intracellular | 1.8.1.2, 1.8.1.9 | CPSIT_0507 | -
Selenomethionine:tRNAMet ligase (AMP-forming) | diphosphate(3-) + AMP + Sem-tRNA(Met) <=> L-selenomethionine + ATP + tRNA(Met) | intracellular | 6.1.1.10 | CPSIT_0693 | -
L-selenocysteine selenide-lyase (L-alanine-forming) | H(+) + L-alanine zwitterion + an oxidized electron acceptor + hydrogen selenide <=> AH2 + L-selenocysteine zwitterion | intracellular | 4.4.1.16 | CPSIT_0064 | -
Se-methyl-L-selenocysteine methaneselenol-lyase (deaminating; pyruvate-forming) | H2O + Se-methyl-L-selenocysteine zwitterion <=> NH4(+) + pyruvate + methylselenol | intracellular | 4.4.1.16 | CPSIT_0064 | -
methaneselenol:NADP+ oxidoreductase | 2 H2O + 2 NADP(+) + methylselenol <=> 2 H(+) + Methylselenic acid + 2 NADPH | intracellular | 1.8.1.9 | CPSIT_0507 | -

Genes: CPSIT_0507, CPSIT_0693, CPSIT_0064

Subsystem: Selenocompound metabolism